One subsystem of 793_or_mb1_mdr_rdr_dp_mb2_lib_bz_fix (JorgeAEP/JorgeEspejel_MasterThesis), a genome-scale metabolic model of an organism or community that the file does not name: 3 reactions and 3 genes.
The model file names no subsystems; reactions are grouped by the subsystem or pathway that their identifiers have in BiGG, VMH, KEGG or MetaCyc, so a group may be only a fragment of its pathway.

reaction | equation | compartment | EC | gene rule | PMID
Cytochrome-c oxidase (2 protons translocated) periplasm | 2 Ferrocytochrome C [cytosol] + 4 H+ [cytosol] + 0.5 O2 [cytosol] => 2 Ferricytochrome c [cytosol] + H2O [cytosol] + 2 H+ [periplasm] | several | 1.9.3.1 | COIDJP_02158 and COIDJP_02161 | -
Menaquinone cytochrome oxidoreductase (periplasmic) 3 proton translocated / 2e- | 2 Ferricytochrome c [cytosol] + H+ [cytosol] + Menaquinol 8 [cytosol] => 2 Ferrocytochrome C [cytosol] + 3 H+ [periplasm] + Menaquinone 8 [cytosol] | several | - | - | -
Menaquinone:FAD oxidoreductase | Flavin adenine dinucleotide reduced + Menaquinone 8 => Flavin adenine dinucleotide oxidized + Menaquinol 8 | cytosol | - | COIDJP_05805 | -

Subsystem: Energy Metabolism